Bisphenol degradation in Granulibacter bethesdensis (strain ATCC BAA-1260 / CGDNIH1)
Subsystem of Path2Models BMID000000140304, a genome-scale metabolic model of Granulibacter bethesdensis (strain ATCC BAA-1260 / CGDNIH1). It holds 1 reaction and 5 genes.
The model assigns no subsystems; reactions are grouped by the KEGG pathway of their KEGG reaction, so a group may be only a fragment of its pathway. Arrows are two-way because the pipeline did not curate directions.

1. R09105, EC 3.1.1.-
   H(+) + 4-hydroxybenzoate + hydroquinone <=> 4-Hydroxyphenyl-4-hydroxybenzoate + H2O  (intracellular)
   Genes: GbCGDNIH1_1114 or GbCGDNIH1_1771 or GbCGDNIH1_1786 or GbCGDNIH1_2223 or GbCGDNIH1_2368
   KEGG R09105